Cardiolipin Biosynthesis CL(11:0/i-13:0/i-13:0/21:0) (PW189068)

Organism: Homo sapiens
Category: Metabolic

Description
Cardiolipin (CL) is an important component of the inner mitochondrial membrane where it constitutes about 20% of the total lipid composition. It is essential for the optimal function of numerous enzymes that are involved in mitochondrial energy metabolism (Wikipedia). Cardiolipin biosynthesis occurs mainly in the mitochondria, but there also exists an alternative synthesis route for CDP-diacylglycerol that takes place in the endoplasmic reticulum. This second route may supplement this pathway. All membrane-localized enzymes are coloured dark green in the image. First, dihydroxyacetone phosphate (or glycerone phosphate) from glycolysis is used by the cytosolic enzyme glycerol-3-phosphate dehydrogenase [NAD(+)] to synthesize sn-glycerol 3-phosphate. Second, the mitochondrial outer membrane enzyme glycerol-3-phosphate acyltransferase esterifies an acyl-group to the sn-1 position of sn-glycerol 3-phosphate to form 1-acyl-sn-glycerol 3-phosphate (lysophosphatidic acid or LPA). Third, the enzyme 1-acyl-sn-glycerol-3-phosphate acyltransferase converts LPA into phosphatidic acid (PA or 1,2-diacyl-sn-glycerol 3-phosphate) by esterifying an acyl-group to the sn-2 position of the glycerol backbone. PA is then transferred to the inner mitochondrial membrane to continue cardiolipin synthesis. Fourth, magnesium-dependent phosphatidate cytidylyltransferase catalyzes the conversion of PA into CDP-diacylglycerol. Fifth, CDP-diacylglycerol--glycerol-3-phosphate 3-phosphatidyltransferase synthesizes phosphatidylglycerophosphate (PGP). Sixth, phosphatidylglycerophosphatase and protein-tyrosine phosphatase dephosphorylates PGP to form phosphatidylglycerol (PG). Last, cardiolipin synthase catalyzes the synthesis of cardiolipin by transferring a phosphatidyl group from a second CDP-diacylglycerol to PG. It requires a divalent metal cation cofactor.

Proteins
Glycerol-3-phosphate dehydrogenase [NAD(+)], cytoplasmic (GPD1, P21695); 1-Acyl-sn-glycerol-3-phosphate acyltransferase epsilon (AGPAT5, Q9NUQ2); Phosphatidate cytidylyltransferase 2 (CDS2, O95674); CDP-diacylglycerol--glycerol-3-phosphate 3-phosphatidyltransferase, mitochondrial (PGS1, Q32NB8); Phosphatidylglycerophosphatase and protein-tyrosine phosphatase 1 (PTPMT1, Q8WUK0); Cardiolipin synthase (CRLS1, Q9UJA2); Glycerol-3-phosphate acyltransferase

Genes in the diagram
GPAM

Metabolites
Coenzyme A; Cytidine monophosphate; Cytidine triphosphate; Dihydroxyacetone phosphate; Glycerol 3-phosphate; Hydrogen Ion; Isotridecanoyl-CoA; NAD; NADH; PG(16:0/16:0); Phosphate; Pyrophosphate; Undecanoyl-CoA; Water

Reactions among these elements
1. Dihydroxyacetone phosphate + NADH => Glycerol 3-phosphate + NAD; enzyme: Glycerol-3-phosphate dehydrogenase [NAD(+)], cytoplasmic (GPD1)

References
PMID 16678169, PMID 21173190, PMID 22409430, PMID 16460752